Histidine metabolism in Homo sapiens
Subsystem of ENGRO 2 (CompBtBs/FalseDiscoveriesAnalysis), a genome-scale metabolic model of Homo sapiens. It holds 5 reactions and 11 genes.
The model file names no subsystems; reactions are grouped by the subsystem or pathway that their identifiers have in BiGG, VMH, KEGG or MetaCyc, so a group may be only a fragment of its pathway.

reaction | equation | compartment | EC | gene rule | PMID
PRPS1 | ATPc + ribose5phosphatec => AMPc + Hc + PRPPc | cytosol | 2.7.6.1 | PRPS2 or PRPS1 or PRPS1L1 | -
HISD | histidinec => NH3c + urcanc | cytosol | 4.3.1.3 | HAL | -
Urocanase | H2Oc + urcanc => 4izpc | cytosol | 4.2.1.49 | AQP8 or MIP or AQP5 or AQP2 or AQP4 or AQP1 | -
Imidazolonepropionase | 4izpc + H2Oc => forgluc + Hc | cytosol | 3.5.2, 3.5.2.7 | AMDHD1 | -
Formimidoyltransferase cyclodeaminase | forgluc + H2Oc + THFc => 5forthfc + glutamatec | cytosol | 2.1.2.5, 4.3.1.4 | - | -

Genes: PRPS2, PRPS1, PRPS1L1, HAL, AQP8, MIP, AQP5, AQP2, AQP4, AQP1, AMDHD1